Pathway: RNA polymerase - Thermococcus sp. 4557
KEGG pathway the03020
Organism: Thermococcus sp. 4557 (Prokaryotes > Archaea > Methanobacteriota > Thermococcus)
The steps and any description are KEGG's general ones. This genome's genes are matched to them by orthology.
Class: Genetic Information Processing > Transcription

Genes
  GQS_03950: DNA-directed RNA polymerase subunit [K13798; EC 2.7.7.6]
  GQS_03955: DNA-directed RNA polymerase subunit A' [K03041; EC 2.7.7.6]
  GQS_03960: DNA-directed RNA polymerase subunit A'' [K03042; EC 2.7.7.6]
  GQS_04705: DNA-directed RNA polymerase subunit [K03047; EC 2.7.7.6]
  [EC:2.7.7.6]
  GQS_03330: DNA-directed RNA polymerase subunit L [K03056; EC 2.7.7.6]
  GQS_05625: DNA-directed RNA polymerase subunit E' [K03049; EC 2.7.7.6]
  GQS_03175: DNA-directed RNA polymerase subunit F [K03051; EC 2.7.7.6]
  rpoH (GQS_03945): DNA-directed RNA polymerase subunit H [K03053; EC 2.7.7.6]
  rpoK (GQS_04680): DNA-directed RNA polymerase subunit K [K03055; EC 2.7.7.6]
  GQS_04685: DNA-directed RNA polymerase subunit N [K03058; EC 2.7.7.6]
  rpoP (GQS_02915): DNA-directed RNA polymerase subunit P [K03059; EC 2.7.7.6]
